Reactions with no subsystem in an organism or community that the file does not name (part 87 of 113)
Subsystem of modelKMX_hLF (edkerk/pcSecYeastSpecies), a genome-scale metabolic model of an organism or community that the file does not name. It holds 17128 reactions and 738 genes.

- 1169 ATP + 2338 H2O + 1169 GTP + 46 Val-tRNA(Val) + 50 Ile-tRNA(Ile) + 63 Leu-tRNA(Leu) + 11 Trp-tRNA(Trp) + 12 Met-tRNA(Met) + 14 Cys-tRNA(Cys) + 8 His-tRNA(His) + 24 Tyr-tRNA(Tyr) + 43 Ala-tRNA(Ala) + 20 Asn-tRNA(Asn) + 14 Gln-tRNA(Gln) + 46 Gly-tRNA(Gly) + 27 Lys-tRNA(Lys) + 38 Phe-tRNA(Phe) + 20 Pro-tRNA(Pro) + 58 Ser-tRNA(Ser) + 24 Thr-tRNA(Thr) + 20 Asp-tRNA(Asp) + 23 s_0428 + 23 s_0748 => 2338 H+ + 1169 ADP + 2338 phosphate + 1169 GDP + 46 tRNA(Val), cytoplasmic + 50 tRNA(Ile), cytoplasmic + 63 tRNA(Leu), cytoplasmic + 11 tRNA(Trp), cytoplasmic + 12 tRNA(Met), cytoplasmic + 14 tRNA(Cys), cytoplasmic + 8 tRNA(His), cytoplasmic + 24 tRNA(Tyr), cytoplasmic + 43 tRNA(Ala), cytoplasmic + 20 tRNA(Asn), cytoplasmic + 14 tRNA(Gln), cytoplasmic + 46 tRNA(Gly), cytoplasmic + 27 tRNA(Lys), cytoplasmic + 38 tRNA(Phe), cytoplasmic + 20 tRNA(Pro), cytoplasmic + 58 tRNA(Ser), cytoplasmic + 24 tRNA(Thr), cytoplasmic + 20 tRNA(Asp), cytoplasmic + KLMA 50232 peptide + 23 s_1583 + 23 s_1591 in the cytoplasm. r_KLMA_50232_peptide_translation, no gene assigned.
- 1347 ATP + 2694 H2O + 1347 GTP + 51 Val-tRNA(Val) + 53 Ile-tRNA(Ile) + 71 Leu-tRNA(Leu) + 11 Trp-tRNA(Trp) + 22 Met-tRNA(Met) + 3 Cys-tRNA(Cys) + 12 His-tRNA(His) + 27 Tyr-tRNA(Tyr) + 49 Ala-tRNA(Ala) + 23 Asn-tRNA(Asn) + 16 Gln-tRNA(Gln) + 46 Gly-tRNA(Gly) + 29 Lys-tRNA(Lys) + 26 Phe-tRNA(Phe) + 33 Pro-tRNA(Pro) + 57 Ser-tRNA(Ser) + 47 Thr-tRNA(Thr) + 22 Asp-tRNA(Asp) + 33 s_0428 + 42 s_0748 => 2694 H+ + 1347 ADP + 2694 phosphate + 1347 GDP + 51 tRNA(Val), cytoplasmic + 53 tRNA(Ile), cytoplasmic + 71 tRNA(Leu), cytoplasmic + 11 tRNA(Trp), cytoplasmic + 22 tRNA(Met), cytoplasmic + 3 tRNA(Cys), cytoplasmic + 12 tRNA(His), cytoplasmic + 27 tRNA(Tyr), cytoplasmic + 49 tRNA(Ala), cytoplasmic + 23 tRNA(Asn), cytoplasmic + 16 tRNA(Gln), cytoplasmic + 46 tRNA(Gly), cytoplasmic + 29 tRNA(Lys), cytoplasmic + 26 tRNA(Phe), cytoplasmic + 33 tRNA(Pro), cytoplasmic + 57 tRNA(Ser), cytoplasmic + 47 tRNA(Thr), cytoplasmic + 22 tRNA(Asp), cytoplasmic + KLMA 50233 peptide + 33 s_1583 + 42 s_1591 in the cytoplasm. r_KLMA_50233_peptide_translation, no gene assigned.
- 1359 ATP + 2718 H2O + 1359 GTP + 42 Val-tRNA(Val) + 49 Ile-tRNA(Ile) + 70 Leu-tRNA(Leu) + 13 Trp-tRNA(Trp) + 11 Met-tRNA(Met) + 9 Cys-tRNA(Cys) + 17 His-tRNA(His) + 32 Tyr-tRNA(Tyr) + 44 Ala-tRNA(Ala) + 36 Asn-tRNA(Asn) + 20 Gln-tRNA(Gln) + 35 Gly-tRNA(Gly) + 49 Lys-tRNA(Lys) + 38 Phe-tRNA(Phe) + 30 Pro-tRNA(Pro) + 40 Ser-tRNA(Ser) + 40 Thr-tRNA(Thr) + 32 Asp-tRNA(Asp) + 29 s_0428 + 43 s_0748 => 2718 H+ + 1359 ADP + 2718 phosphate + 1359 GDP + 42 tRNA(Val), cytoplasmic + 49 tRNA(Ile), cytoplasmic + 70 tRNA(Leu), cytoplasmic + 13 tRNA(Trp), cytoplasmic + 11 tRNA(Met), cytoplasmic + 9 tRNA(Cys), cytoplasmic + 17 tRNA(His), cytoplasmic + 32 tRNA(Tyr), cytoplasmic + 44 tRNA(Ala), cytoplasmic + 36 tRNA(Asn), cytoplasmic + 20 tRNA(Gln), cytoplasmic + 35 tRNA(Gly), cytoplasmic + 49 tRNA(Lys), cytoplasmic + 38 tRNA(Phe), cytoplasmic + 30 tRNA(Pro), cytoplasmic + 40 tRNA(Ser), cytoplasmic + 40 tRNA(Thr), cytoplasmic + 32 tRNA(Asp), cytoplasmic + KLMA 50235 peptide + 29 s_1583 + 43 s_1591 in the cytoplasm. r_KLMA_50235_peptide_translation, no gene assigned.
- 453 ATP + 906 H2O + 453 GTP + 12 Val-tRNA(Val) + 11 Ile-tRNA(Ile) + 14 Leu-tRNA(Leu) + 7 Trp-tRNA(Trp) + 3 Met-tRNA(Met) + 2 Cys-tRNA(Cys) + 3 His-tRNA(His) + 4 Tyr-tRNA(Tyr) + 13 Ala-tRNA(Ala) + 8 Asn-tRNA(Asn) + 8 Gln-tRNA(Gln) + 9 Gly-tRNA(Gly) + 18 Lys-tRNA(Lys) + 15 Phe-tRNA(Phe) + 12 Pro-tRNA(Pro) + 21 Ser-tRNA(Ser) + 11 Thr-tRNA(Thr) + 14 Asp-tRNA(Asp) + 18 s_0428 + 23 s_0748 => 906 H+ + 453 ADP + 906 phosphate + 453 GDP + 12 tRNA(Val), cytoplasmic + 11 tRNA(Ile), cytoplasmic + 14 tRNA(Leu), cytoplasmic + 7 tRNA(Trp), cytoplasmic + 3 tRNA(Met), cytoplasmic + 2 tRNA(Cys), cytoplasmic + 3 tRNA(His), cytoplasmic + 4 tRNA(Tyr), cytoplasmic + 13 tRNA(Ala), cytoplasmic + 8 tRNA(Asn), cytoplasmic + 8 tRNA(Gln), cytoplasmic + 9 tRNA(Gly), cytoplasmic + 18 tRNA(Lys), cytoplasmic + 15 tRNA(Phe), cytoplasmic + 12 tRNA(Pro), cytoplasmic + 21 tRNA(Ser), cytoplasmic + 11 tRNA(Thr), cytoplasmic + 14 tRNA(Asp), cytoplasmic + KLMA 50241 peptide + 18 s_1583 + 23 s_1591 in the cytoplasm. r_KLMA_50241_peptide_translation, no gene assigned.
- 1845 ATP + 3690 H2O + 1845 GTP + 66 Val-tRNA(Val) + 83 Ile-tRNA(Ile) + 106 Leu-tRNA(Leu) + 15 Trp-tRNA(Trp) + 22 Met-tRNA(Met) + 4 Cys-tRNA(Cys) + 25 His-tRNA(His) + 46 Tyr-tRNA(Tyr) + 50 Ala-tRNA(Ala) + 49 Asn-tRNA(Asn) + 28 Gln-tRNA(Gln) + 46 Gly-tRNA(Gly) + 46 Lys-tRNA(Lys) + 73 Phe-tRNA(Phe) + 33 Pro-tRNA(Pro) + 64 Ser-tRNA(Ser) + 49 Thr-tRNA(Thr) + 43 Asp-tRNA(Asp) + 29 s_0428 + 45 s_0748 => 3690 H+ + 1845 ADP + 3690 phosphate + 1845 GDP + 66 tRNA(Val), cytoplasmic + 83 tRNA(Ile), cytoplasmic + 106 tRNA(Leu), cytoplasmic + 15 tRNA(Trp), cytoplasmic + 22 tRNA(Met), cytoplasmic + 4 tRNA(Cys), cytoplasmic + 25 tRNA(His), cytoplasmic + 46 tRNA(Tyr), cytoplasmic + 50 tRNA(Ala), cytoplasmic + 49 tRNA(Asn), cytoplasmic + 28 tRNA(Gln), cytoplasmic + 46 tRNA(Gly), cytoplasmic + 46 tRNA(Lys), cytoplasmic + 73 tRNA(Phe), cytoplasmic + 33 tRNA(Pro), cytoplasmic + 64 tRNA(Ser), cytoplasmic + 49 tRNA(Thr), cytoplasmic + 43 tRNA(Asp), cytoplasmic + KLMA 50250 peptide + 29 s_1583 + 45 s_1591 in the cytoplasm. r_KLMA_50250_peptide_translation, no gene assigned.
- 915 ATP + 1830 H2O + 915 GTP + 36 Val-tRNA(Val) + 35 Ile-tRNA(Ile) + 34 Leu-tRNA(Leu) + 8 Trp-tRNA(Trp) + 13 Met-tRNA(Met) + 5 Cys-tRNA(Cys) + 9 His-tRNA(His) + 22 Tyr-tRNA(Tyr) + 25 Ala-tRNA(Ala) + 19 Asn-tRNA(Asn) + 19 Gln-tRNA(Gln) + 22 Gly-tRNA(Gly) + 31 Lys-tRNA(Lys) + 12 Phe-tRNA(Phe) + 19 Pro-tRNA(Pro) + 30 Ser-tRNA(Ser) + 23 Thr-tRNA(Thr) + 26 Asp-tRNA(Asp) + 30 s_0428 + 39 s_0748 => 1830 H+ + 915 ADP + 1830 phosphate + 915 GDP + 36 tRNA(Val), cytoplasmic + 35 tRNA(Ile), cytoplasmic + 34 tRNA(Leu), cytoplasmic + 8 tRNA(Trp), cytoplasmic + 13 tRNA(Met), cytoplasmic + 5 tRNA(Cys), cytoplasmic + 9 tRNA(His), cytoplasmic + 22 tRNA(Tyr), cytoplasmic + 25 tRNA(Ala), cytoplasmic + 19 tRNA(Asn), cytoplasmic + 19 tRNA(Gln), cytoplasmic + 22 tRNA(Gly), cytoplasmic + 31 tRNA(Lys), cytoplasmic + 12 tRNA(Phe), cytoplasmic + 19 tRNA(Pro), cytoplasmic + 30 tRNA(Ser), cytoplasmic + 23 tRNA(Thr), cytoplasmic + 26 tRNA(Asp), cytoplasmic + KLMA 50258 peptide + 30 s_1583 + 39 s_1591 in the cytoplasm. r_KLMA_50258_peptide_translation, no gene assigned.
- 693 ATP + 1386 H2O + 693 GTP + 17 Val-tRNA(Val) + 11 Ile-tRNA(Ile) + 29 Leu-tRNA(Leu) + 8 Trp-tRNA(Trp) + 9 Met-tRNA(Met) + 2 Cys-tRNA(Cys) + 8 His-tRNA(His) + 14 Tyr-tRNA(Tyr) + 35 Ala-tRNA(Ala) + 29 Asn-tRNA(Asn) + 12 Gln-tRNA(Gln) + 27 Gly-tRNA(Gly) + 30 Lys-tRNA(Lys) + 18 Phe-tRNA(Phe) + 14 Pro-tRNA(Pro) + 14 Ser-tRNA(Ser) + 16 Thr-tRNA(Thr) + 18 Asp-tRNA(Asp) + 11 s_0428 + 24 s_0748 => 1386 H+ + 693 ADP + 1386 phosphate + 693 GDP + 17 tRNA(Val), cytoplasmic + 11 tRNA(Ile), cytoplasmic + 29 tRNA(Leu), cytoplasmic + 8 tRNA(Trp), cytoplasmic + 9 tRNA(Met), cytoplasmic + 2 tRNA(Cys), cytoplasmic + 8 tRNA(His), cytoplasmic + 14 tRNA(Tyr), cytoplasmic + 35 tRNA(Ala), cytoplasmic + 29 tRNA(Asn), cytoplasmic + 12 tRNA(Gln), cytoplasmic + 27 tRNA(Gly), cytoplasmic + 30 tRNA(Lys), cytoplasmic + 18 tRNA(Phe), cytoplasmic + 14 tRNA(Pro), cytoplasmic + 14 tRNA(Ser), cytoplasmic + 16 tRNA(Thr), cytoplasmic + 18 tRNA(Asp), cytoplasmic + KLMA 50260 peptide + 11 s_1583 + 24 s_1591 in the cytoplasm. r_KLMA_50260_peptide_translation, no gene assigned.
- 763 ATP + 1526 H2O + 763 GTP + 25 Val-tRNA(Val) + 46 Ile-tRNA(Ile) + 44 Leu-tRNA(Leu) + 7 Trp-tRNA(Trp) + 13 Met-tRNA(Met) + 6 Cys-tRNA(Cys) + 9 His-tRNA(His) + 16 Tyr-tRNA(Tyr) + 16 Ala-tRNA(Ala) + 13 Asn-tRNA(Asn) + 11 Gln-tRNA(Gln) + 19 Gly-tRNA(Gly) + 20 Lys-tRNA(Lys) + 25 Phe-tRNA(Phe) + 18 Pro-tRNA(Pro) + 35 Ser-tRNA(Ser) + 21 Thr-tRNA(Thr) + 10 Asp-tRNA(Asp) + 17 s_0428 + 10 s_0748 => 1526 H+ + 763 ADP + 1526 phosphate + 763 GDP + 25 tRNA(Val), cytoplasmic + 46 tRNA(Ile), cytoplasmic + 44 tRNA(Leu), cytoplasmic + 7 tRNA(Trp), cytoplasmic + 13 tRNA(Met), cytoplasmic + 6 tRNA(Cys), cytoplasmic + 9 tRNA(His), cytoplasmic + 16 tRNA(Tyr), cytoplasmic + 16 tRNA(Ala), cytoplasmic + 13 tRNA(Asn), cytoplasmic + 11 tRNA(Gln), cytoplasmic + 19 tRNA(Gly), cytoplasmic + 20 tRNA(Lys), cytoplasmic + 25 tRNA(Phe), cytoplasmic + 18 tRNA(Pro), cytoplasmic + 35 tRNA(Ser), cytoplasmic + 21 tRNA(Thr), cytoplasmic + 10 tRNA(Asp), cytoplasmic + KLMA 50267 peptide + 17 s_1583 + 10 s_1591 in the cytoplasm. r_KLMA_50267_peptide_translation, no gene assigned.
- 867 ATP + 1734 H2O + 867 GTP + 29 Val-tRNA(Val) + 22 Ile-tRNA(Ile) + 30 Leu-tRNA(Leu) + 3 Trp-tRNA(Trp) + 10 Met-tRNA(Met) + 7 Cys-tRNA(Cys) + 8 His-tRNA(His) + 13 Tyr-tRNA(Tyr) + 25 Ala-tRNA(Ala) + 8 Asn-tRNA(Asn) + 17 Gln-tRNA(Gln) + 26 Gly-tRNA(Gly) + 49 Lys-tRNA(Lys) + 35 Phe-tRNA(Phe) + 21 Pro-tRNA(Pro) + 26 Ser-tRNA(Ser) + 23 Thr-tRNA(Thr) + 40 Asp-tRNA(Asp) + 14 s_0428 + 27 s_0748 => 1734 H+ + 867 ADP + 1734 phosphate + 867 GDP + 29 tRNA(Val), cytoplasmic + 22 tRNA(Ile), cytoplasmic + 30 tRNA(Leu), cytoplasmic + 3 tRNA(Trp), cytoplasmic + 10 tRNA(Met), cytoplasmic + 7 tRNA(Cys), cytoplasmic + 8 tRNA(His), cytoplasmic + 13 tRNA(Tyr), cytoplasmic + 25 tRNA(Ala), cytoplasmic + 8 tRNA(Asn), cytoplasmic + 17 tRNA(Gln), cytoplasmic + 26 tRNA(Gly), cytoplasmic + 49 tRNA(Lys), cytoplasmic + 35 tRNA(Phe), cytoplasmic + 21 tRNA(Pro), cytoplasmic + 26 tRNA(Ser), cytoplasmic + 23 tRNA(Thr), cytoplasmic + 40 tRNA(Asp), cytoplasmic + KLMA 50269 peptide + 14 s_1583 + 27 s_1591 in the cytoplasm. r_KLMA_50269_peptide_translation, no gene assigned.
- 423 ATP + 846 H2O + 423 GTP + 15 Val-tRNA(Val) + 15 Ile-tRNA(Ile) + 16 Leu-tRNA(Leu) + Trp-tRNA(Trp) + 8 Met-tRNA(Met) + 7 Cys-tRNA(Cys) + 8 His-tRNA(His) + 6 Tyr-tRNA(Tyr) + 17 Ala-tRNA(Ala) + 9 Asn-tRNA(Asn) + 4 Gln-tRNA(Gln) + 13 Gly-tRNA(Gly) + 12 Lys-tRNA(Lys) + 5 Phe-tRNA(Phe) + 8 Pro-tRNA(Pro) + 11 Ser-tRNA(Ser) + 13 Thr-tRNA(Thr) + 19 Asp-tRNA(Asp) + 10 s_0428 + 14 s_0748 => 846 H+ + 423 ADP + 846 phosphate + 423 GDP + 15 tRNA(Val), cytoplasmic + 15 tRNA(Ile), cytoplasmic + 16 tRNA(Leu), cytoplasmic + tRNA(Trp), cytoplasmic + 8 tRNA(Met), cytoplasmic + 7 tRNA(Cys), cytoplasmic + 8 tRNA(His), cytoplasmic + 6 tRNA(Tyr), cytoplasmic + 17 tRNA(Ala), cytoplasmic + 9 tRNA(Asn), cytoplasmic + 4 tRNA(Gln), cytoplasmic + 13 tRNA(Gly), cytoplasmic + 12 tRNA(Lys), cytoplasmic + 5 tRNA(Phe), cytoplasmic + 8 tRNA(Pro), cytoplasmic + 11 tRNA(Ser), cytoplasmic + 13 tRNA(Thr), cytoplasmic + 19 tRNA(Asp), cytoplasmic + KLMA 50270 peptide + 10 s_1583 + 14 s_1591 in the cytoplasm. r_KLMA_50270_peptide_translation, no gene assigned.
- 691 ATP + 1382 H2O + 691 GTP + 22 Val-tRNA(Val) + 22 Ile-tRNA(Ile) + 46 Leu-tRNA(Leu) + 7 Trp-tRNA(Trp) + 8 Met-tRNA(Met) + 4 Cys-tRNA(Cys) + 10 His-tRNA(His) + 25 Tyr-tRNA(Tyr) + 32 Ala-tRNA(Ala) + 9 Asn-tRNA(Asn) + 13 Gln-tRNA(Gln) + 19 Gly-tRNA(Gly) + 25 Lys-tRNA(Lys) + 23 Phe-tRNA(Phe) + 12 Pro-tRNA(Pro) + 21 Ser-tRNA(Ser) + 18 Thr-tRNA(Thr) + 5 Asp-tRNA(Asp) + 9 s_0428 + 15 s_0748 => 1382 H+ + 691 ADP + 1382 phosphate + 691 GDP + 22 tRNA(Val), cytoplasmic + 22 tRNA(Ile), cytoplasmic + 46 tRNA(Leu), cytoplasmic + 7 tRNA(Trp), cytoplasmic + 8 tRNA(Met), cytoplasmic + 4 tRNA(Cys), cytoplasmic + 10 tRNA(His), cytoplasmic + 25 tRNA(Tyr), cytoplasmic + 32 tRNA(Ala), cytoplasmic + 9 tRNA(Asn), cytoplasmic + 13 tRNA(Gln), cytoplasmic + 19 tRNA(Gly), cytoplasmic + 25 tRNA(Lys), cytoplasmic + 23 tRNA(Phe), cytoplasmic + 12 tRNA(Pro), cytoplasmic + 21 tRNA(Ser), cytoplasmic + 18 tRNA(Thr), cytoplasmic + 5 tRNA(Asp), cytoplasmic + KLMA 50271 peptide + 9 s_1583 + 15 s_1591 in the cytoplasm. r_KLMA_50271_peptide_translation, no gene assigned.
- 1297 ATP + 2594 H2O + 1297 GTP + 51 Val-tRNA(Val) + 58 Ile-tRNA(Ile) + 51 Leu-tRNA(Leu) + 12 Met-tRNA(Met) + Cys-tRNA(Cys) + 9 His-tRNA(His) + 13 Tyr-tRNA(Tyr) + 50 Ala-tRNA(Ala) + 39 Asn-tRNA(Asn) + 18 Gln-tRNA(Gln) + 43 Gly-tRNA(Gly) + 55 Lys-tRNA(Lys) + 20 Phe-tRNA(Phe) + 21 Pro-tRNA(Pro) + 39 Ser-tRNA(Ser) + 41 Thr-tRNA(Thr) + 51 Asp-tRNA(Asp) + 30 s_0428 + 46 s_0748 => 2594 H+ + 1297 ADP + 2594 phosphate + 1297 GDP + 51 tRNA(Val), cytoplasmic + 58 tRNA(Ile), cytoplasmic + 51 tRNA(Leu), cytoplasmic + 12 tRNA(Met), cytoplasmic + tRNA(Cys), cytoplasmic + 9 tRNA(His), cytoplasmic + 13 tRNA(Tyr), cytoplasmic + 50 tRNA(Ala), cytoplasmic + 39 tRNA(Asn), cytoplasmic + 18 tRNA(Gln), cytoplasmic + 43 tRNA(Gly), cytoplasmic + 55 tRNA(Lys), cytoplasmic + 20 tRNA(Phe), cytoplasmic + 21 tRNA(Pro), cytoplasmic + 39 tRNA(Ser), cytoplasmic + 41 tRNA(Thr), cytoplasmic + 51 tRNA(Asp), cytoplasmic + KLMA 50274 peptide + 30 s_1583 + 46 s_1591 in the cytoplasm. r_KLMA_50274_peptide_translation, no gene assigned.
- 1225 ATP + 2450 H2O + 1225 GTP + 41 Val-tRNA(Val) + 46 Ile-tRNA(Ile) + 50 Leu-tRNA(Leu) + 23 Trp-tRNA(Trp) + 17 Met-tRNA(Met) + 13 Cys-tRNA(Cys) + 6 His-tRNA(His) + 37 Tyr-tRNA(Tyr) + 37 Ala-tRNA(Ala) + 22 Asn-tRNA(Asn) + 14 Gln-tRNA(Gln) + 35 Gly-tRNA(Gly) + 35 Lys-tRNA(Lys) + 46 Phe-tRNA(Phe) + 25 Pro-tRNA(Pro) + 53 Ser-tRNA(Ser) + 34 Thr-tRNA(Thr) + 23 Asp-tRNA(Asp) + 25 s_0428 + 30 s_0748 => 2450 H+ + 1225 ADP + 2450 phosphate + 1225 GDP + 41 tRNA(Val), cytoplasmic + 46 tRNA(Ile), cytoplasmic + 50 tRNA(Leu), cytoplasmic + 23 tRNA(Trp), cytoplasmic + 17 tRNA(Met), cytoplasmic + 13 tRNA(Cys), cytoplasmic + 6 tRNA(His), cytoplasmic + 37 tRNA(Tyr), cytoplasmic + 37 tRNA(Ala), cytoplasmic + 22 tRNA(Asn), cytoplasmic + 14 tRNA(Gln), cytoplasmic + 35 tRNA(Gly), cytoplasmic + 35 tRNA(Lys), cytoplasmic + 46 tRNA(Phe), cytoplasmic + 25 tRNA(Pro), cytoplasmic + 53 tRNA(Ser), cytoplasmic + 34 tRNA(Thr), cytoplasmic + 23 tRNA(Asp), cytoplasmic + KLMA 50278 peptide + 25 s_1583 + 30 s_1591 in the cytoplasm. r_KLMA_50278_peptide_translation, no gene assigned.
- 2701 ATP + 5402 H2O + 2701 GTP + 99 Val-tRNA(Val) + 71 Ile-tRNA(Ile) + 127 Leu-tRNA(Leu) + 17 Trp-tRNA(Trp) + 36 Met-tRNA(Met) + 19 Cys-tRNA(Cys) + 26 His-tRNA(His) + 27 Tyr-tRNA(Tyr) + 112 Ala-tRNA(Ala) + 59 Asn-tRNA(Asn) + 55 Gln-tRNA(Gln) + 104 Gly-tRNA(Gly) + 73 Lys-tRNA(Lys) + 59 Phe-tRNA(Phe) + 67 Pro-tRNA(Pro) + 110 Ser-tRNA(Ser) + 71 Thr-tRNA(Thr) + 75 Asp-tRNA(Asp) + 53 s_0428 + 90 s_0748 => 5402 H+ + 2701 ADP + 5402 phosphate + 2701 GDP + 99 tRNA(Val), cytoplasmic + 71 tRNA(Ile), cytoplasmic + 127 tRNA(Leu), cytoplasmic + 17 tRNA(Trp), cytoplasmic + 36 tRNA(Met), cytoplasmic + 19 tRNA(Cys), cytoplasmic + 26 tRNA(His), cytoplasmic + 27 tRNA(Tyr), cytoplasmic + 112 tRNA(Ala), cytoplasmic + 59 tRNA(Asn), cytoplasmic + 55 tRNA(Gln), cytoplasmic + 104 tRNA(Gly), cytoplasmic + 73 tRNA(Lys), cytoplasmic + 59 tRNA(Phe), cytoplasmic + 67 tRNA(Pro), cytoplasmic + 110 tRNA(Ser), cytoplasmic + 71 tRNA(Thr), cytoplasmic + 75 tRNA(Asp), cytoplasmic + KLMA 50283 peptide + 53 s_1583 + 90 s_1591 in the cytoplasm. r_KLMA_50283_peptide_translation, no gene assigned.
- 637 ATP + 1274 H2O + 637 GTP + 17 Val-tRNA(Val) + 15 Ile-tRNA(Ile) + 31 Leu-tRNA(Leu) + 11 Trp-tRNA(Trp) + 13 Met-tRNA(Met) + 6 Cys-tRNA(Cys) + 18 His-tRNA(His) + 19 Tyr-tRNA(Tyr) + 25 Ala-tRNA(Ala) + 9 Asn-tRNA(Asn) + 13 Gln-tRNA(Gln) + 16 Gly-tRNA(Gly) + 17 Lys-tRNA(Lys) + 28 Phe-tRNA(Phe) + 15 Pro-tRNA(Pro) + 18 Ser-tRNA(Ser) + 14 Thr-tRNA(Thr) + 8 Asp-tRNA(Asp) + 9 s_0428 + 16 s_0748 => 1274 H+ + 637 ADP + 1274 phosphate + 637 GDP + 17 tRNA(Val), cytoplasmic + 15 tRNA(Ile), cytoplasmic + 31 tRNA(Leu), cytoplasmic + 11 tRNA(Trp), cytoplasmic + 13 tRNA(Met), cytoplasmic + 6 tRNA(Cys), cytoplasmic + 18 tRNA(His), cytoplasmic + 19 tRNA(Tyr), cytoplasmic + 25 tRNA(Ala), cytoplasmic + 9 tRNA(Asn), cytoplasmic + 13 tRNA(Gln), cytoplasmic + 16 tRNA(Gly), cytoplasmic + 17 tRNA(Lys), cytoplasmic + 28 tRNA(Phe), cytoplasmic + 15 tRNA(Pro), cytoplasmic + 18 tRNA(Ser), cytoplasmic + 14 tRNA(Thr), cytoplasmic + 8 tRNA(Asp), cytoplasmic + KLMA 50284 peptide + 9 s_1583 + 16 s_1591 in the cytoplasm. r_KLMA_50284_peptide_translation, no gene assigned.
- 2879 ATP + 5758 H2O + 2879 GTP + 89 Val-tRNA(Val) + 103 Ile-tRNA(Ile) + 141 Leu-tRNA(Leu) + 17 Trp-tRNA(Trp) + 27 Met-tRNA(Met) + 20 Cys-tRNA(Cys) + 26 His-tRNA(His) + 55 Tyr-tRNA(Tyr) + 78 Ala-tRNA(Ala) + 77 Asn-tRNA(Asn) + 42 Gln-tRNA(Gln) + 70 Gly-tRNA(Gly) + 81 Lys-tRNA(Lys) + 83 Phe-tRNA(Phe) + 64 Pro-tRNA(Pro) + 160 Ser-tRNA(Ser) + 74 Thr-tRNA(Thr) + 76 Asp-tRNA(Asp) + 65 s_0428 + 91 s_0748 => 5758 H+ + 2879 ADP + 5758 phosphate + 2879 GDP + 89 tRNA(Val), cytoplasmic + 103 tRNA(Ile), cytoplasmic + 141 tRNA(Leu), cytoplasmic + 17 tRNA(Trp), cytoplasmic + 27 tRNA(Met), cytoplasmic + 20 tRNA(Cys), cytoplasmic + 26 tRNA(His), cytoplasmic + 55 tRNA(Tyr), cytoplasmic + 78 tRNA(Ala), cytoplasmic + 77 tRNA(Asn), cytoplasmic + 42 tRNA(Gln), cytoplasmic + 70 tRNA(Gly), cytoplasmic + 81 tRNA(Lys), cytoplasmic + 83 tRNA(Phe), cytoplasmic + 64 tRNA(Pro), cytoplasmic + 160 tRNA(Ser), cytoplasmic + 74 tRNA(Thr), cytoplasmic + 76 tRNA(Asp), cytoplasmic + KLMA 50290 peptide + 65 s_1583 + 91 s_1591 in the cytoplasm. r_KLMA_50290_peptide_translation, no gene assigned.
- 3295 ATP + 6590 H2O + 3295 GTP + 58 Val-tRNA(Val) + 83 Ile-tRNA(Ile) + 154 Leu-tRNA(Leu) + 11 Trp-tRNA(Trp) + 43 Met-tRNA(Met) + 8 Cys-tRNA(Cys) + 31 His-tRNA(His) + 45 Tyr-tRNA(Tyr) + 155 Ala-tRNA(Ala) + 98 Asn-tRNA(Asn) + 111 Gln-tRNA(Gln) + 77 Gly-tRNA(Gly) + 113 Lys-tRNA(Lys) + 50 Phe-tRNA(Phe) + 98 Pro-tRNA(Pro) + 107 Ser-tRNA(Ser) + 104 Thr-tRNA(Thr) + 95 Asp-tRNA(Asp) + 88 s_0428 + 118 s_0748 => 6590 H+ + 3295 ADP + 6590 phosphate + 3295 GDP + 58 tRNA(Val), cytoplasmic + 83 tRNA(Ile), cytoplasmic + 154 tRNA(Leu), cytoplasmic + 11 tRNA(Trp), cytoplasmic + 43 tRNA(Met), cytoplasmic + 8 tRNA(Cys), cytoplasmic + 31 tRNA(His), cytoplasmic + 45 tRNA(Tyr), cytoplasmic + 155 tRNA(Ala), cytoplasmic + 98 tRNA(Asn), cytoplasmic + 111 tRNA(Gln), cytoplasmic + 77 tRNA(Gly), cytoplasmic + 113 tRNA(Lys), cytoplasmic + 50 tRNA(Phe), cytoplasmic + 98 tRNA(Pro), cytoplasmic + 107 tRNA(Ser), cytoplasmic + 104 tRNA(Thr), cytoplasmic + 95 tRNA(Asp), cytoplasmic + KLMA 50295 peptide + 88 s_1583 + 118 s_1591 in the cytoplasm. r_KLMA_50295_peptide_translation, no gene assigned.
- 539 ATP + 1078 H2O + 539 GTP + 20 Val-tRNA(Val) + 25 Ile-tRNA(Ile) + 21 Leu-tRNA(Leu) + 3 Met-tRNA(Met) + Cys-tRNA(Cys) + 2 His-tRNA(His) + 12 Tyr-tRNA(Tyr) + 33 Ala-tRNA(Ala) + 14 Asn-tRNA(Asn) + 8 Gln-tRNA(Gln) + 20 Gly-tRNA(Gly) + 21 Lys-tRNA(Lys) + 7 Phe-tRNA(Phe) + 9 Pro-tRNA(Pro) + 11 Ser-tRNA(Ser) + 17 Thr-tRNA(Thr) + 16 Asp-tRNA(Asp) + 12 s_0428 + 17 s_0748 => 1078 H+ + 539 ADP + 1078 phosphate + 539 GDP + 20 tRNA(Val), cytoplasmic + 25 tRNA(Ile), cytoplasmic + 21 tRNA(Leu), cytoplasmic + 3 tRNA(Met), cytoplasmic + tRNA(Cys), cytoplasmic + 2 tRNA(His), cytoplasmic + 12 tRNA(Tyr), cytoplasmic + 33 tRNA(Ala), cytoplasmic + 14 tRNA(Asn), cytoplasmic + 8 tRNA(Gln), cytoplasmic + 20 tRNA(Gly), cytoplasmic + 21 tRNA(Lys), cytoplasmic + 7 tRNA(Phe), cytoplasmic + 9 tRNA(Pro), cytoplasmic + 11 tRNA(Ser), cytoplasmic + 17 tRNA(Thr), cytoplasmic + 16 tRNA(Asp), cytoplasmic + KLMA 50296 peptide + 12 s_1583 + 17 s_1591 in the cytoplasm. r_KLMA_50296_peptide_translation, no gene assigned.
- 1153 ATP + 2306 H2O + 1153 GTP + 48 Val-tRNA(Val) + 38 Ile-tRNA(Ile) + 50 Leu-tRNA(Leu) + Trp-tRNA(Trp) + 14 Met-tRNA(Met) + 6 Cys-tRNA(Cys) + 15 His-tRNA(His) + 21 Tyr-tRNA(Tyr) + 45 Ala-tRNA(Ala) + 26 Asn-tRNA(Asn) + 16 Gln-tRNA(Gln) + 42 Gly-tRNA(Gly) + 31 Lys-tRNA(Lys) + 25 Phe-tRNA(Phe) + 24 Pro-tRNA(Pro) + 49 Ser-tRNA(Ser) + 29 Thr-tRNA(Thr) + 33 Asp-tRNA(Asp) + 30 s_0428 + 33 s_0748 => 2306 H+ + 1153 ADP + 2306 phosphate + 1153 GDP + 48 tRNA(Val), cytoplasmic + 38 tRNA(Ile), cytoplasmic + 50 tRNA(Leu), cytoplasmic + tRNA(Trp), cytoplasmic + 14 tRNA(Met), cytoplasmic + 6 tRNA(Cys), cytoplasmic + 15 tRNA(His), cytoplasmic + 21 tRNA(Tyr), cytoplasmic + 45 tRNA(Ala), cytoplasmic + 26 tRNA(Asn), cytoplasmic + 16 tRNA(Gln), cytoplasmic + 42 tRNA(Gly), cytoplasmic + 31 tRNA(Lys), cytoplasmic + 25 tRNA(Phe), cytoplasmic + 24 tRNA(Pro), cytoplasmic + 49 tRNA(Ser), cytoplasmic + 29 tRNA(Thr), cytoplasmic + 33 tRNA(Asp), cytoplasmic + KLMA 50297 peptide + 30 s_1583 + 33 s_1591 in the cytoplasm. r_KLMA_50297_peptide_translation, no gene assigned.
- 1187 ATP + 2374 H2O + 1187 GTP + 42 Val-tRNA(Val) + 36 Ile-tRNA(Ile) + 48 Leu-tRNA(Leu) + 5 Trp-tRNA(Trp) + 12 Met-tRNA(Met) + 11 Cys-tRNA(Cys) + 16 His-tRNA(His) + 11 Tyr-tRNA(Tyr) + 41 Ala-tRNA(Ala) + 37 Asn-tRNA(Asn) + 18 Gln-tRNA(Gln) + 49 Gly-tRNA(Gly) + 40 Lys-tRNA(Lys) + 26 Phe-tRNA(Phe) + 23 Pro-tRNA(Pro) + 47 Ser-tRNA(Ser) + 36 Thr-tRNA(Thr) + 36 Asp-tRNA(Asp) + 23 s_0428 + 36 s_0748 => 2374 H+ + 1187 ADP + 2374 phosphate + 1187 GDP + 42 tRNA(Val), cytoplasmic + 36 tRNA(Ile), cytoplasmic + 48 tRNA(Leu), cytoplasmic + 5 tRNA(Trp), cytoplasmic + 12 tRNA(Met), cytoplasmic + 11 tRNA(Cys), cytoplasmic + 16 tRNA(His), cytoplasmic + 11 tRNA(Tyr), cytoplasmic + 41 tRNA(Ala), cytoplasmic + 37 tRNA(Asn), cytoplasmic + 18 tRNA(Gln), cytoplasmic + 49 tRNA(Gly), cytoplasmic + 40 tRNA(Lys), cytoplasmic + 26 tRNA(Phe), cytoplasmic + 23 tRNA(Pro), cytoplasmic + 47 tRNA(Ser), cytoplasmic + 36 tRNA(Thr), cytoplasmic + 36 tRNA(Asp), cytoplasmic + KLMA 50301 peptide + 23 s_1583 + 36 s_1591 in the cytoplasm. r_KLMA_50301_peptide_translation, no gene assigned.
- 4281 ATP + 8562 H2O + 4281 GTP + 150 Val-tRNA(Val) + 136 Ile-tRNA(Ile) + 200 Leu-tRNA(Leu) + 25 Trp-tRNA(Trp) + 47 Met-tRNA(Met) + 36 Cys-tRNA(Cys) + 46 His-tRNA(His) + 61 Tyr-tRNA(Tyr) + 152 Ala-tRNA(Ala) + 93 Asn-tRNA(Asn) + 65 Gln-tRNA(Gln) + 170 Gly-tRNA(Gly) + 152 Lys-tRNA(Lys) + 77 Phe-tRNA(Phe) + 92 Pro-tRNA(Pro) + 150 Ser-tRNA(Ser) + 107 Thr-tRNA(Thr) + 140 Asp-tRNA(Asp) + 103 s_0428 + 138 s_0748 => 8562 H+ + 4281 ADP + 8562 phosphate + 4281 GDP + 150 tRNA(Val), cytoplasmic + 136 tRNA(Ile), cytoplasmic + 200 tRNA(Leu), cytoplasmic + 25 tRNA(Trp), cytoplasmic + 47 tRNA(Met), cytoplasmic + 36 tRNA(Cys), cytoplasmic + 46 tRNA(His), cytoplasmic + 61 tRNA(Tyr), cytoplasmic + 152 tRNA(Ala), cytoplasmic + 93 tRNA(Asn), cytoplasmic + 65 tRNA(Gln), cytoplasmic + 170 tRNA(Gly), cytoplasmic + 152 tRNA(Lys), cytoplasmic + 77 tRNA(Phe), cytoplasmic + 92 tRNA(Pro), cytoplasmic + 150 tRNA(Ser), cytoplasmic + 107 tRNA(Thr), cytoplasmic + 140 tRNA(Asp), cytoplasmic + KLMA 50304 peptide + 103 s_1583 + 138 s_1591 in the cytoplasm. r_KLMA_50304_peptide_translation, no gene assigned.
- 771 ATP + 1542 H2O + 771 GTP + 44 Val-tRNA(Val) + 16 Ile-tRNA(Ile) + 24 Leu-tRNA(Leu) + 3 Trp-tRNA(Trp) + 7 Met-tRNA(Met) + 13 Cys-tRNA(Cys) + 11 His-tRNA(His) + 6 Tyr-tRNA(Tyr) + 34 Ala-tRNA(Ala) + 9 Asn-tRNA(Asn) + 11 Gln-tRNA(Gln) + 44 Gly-tRNA(Gly) + 29 Lys-tRNA(Lys) + 16 Phe-tRNA(Phe) + 12 Pro-tRNA(Pro) + 21 Ser-tRNA(Ser) + 31 Thr-tRNA(Thr) + 24 Asp-tRNA(Asp) + 10 s_0428 + 20 s_0748 => 1542 H+ + 771 ADP + 1542 phosphate + 771 GDP + 44 tRNA(Val), cytoplasmic + 16 tRNA(Ile), cytoplasmic + 24 tRNA(Leu), cytoplasmic + 3 tRNA(Trp), cytoplasmic + 7 tRNA(Met), cytoplasmic + 13 tRNA(Cys), cytoplasmic + 11 tRNA(His), cytoplasmic + 6 tRNA(Tyr), cytoplasmic + 34 tRNA(Ala), cytoplasmic + 9 tRNA(Asn), cytoplasmic + 11 tRNA(Gln), cytoplasmic + 44 tRNA(Gly), cytoplasmic + 29 tRNA(Lys), cytoplasmic + 16 tRNA(Phe), cytoplasmic + 12 tRNA(Pro), cytoplasmic + 21 tRNA(Ser), cytoplasmic + 31 tRNA(Thr), cytoplasmic + 24 tRNA(Asp), cytoplasmic + KLMA 50315 peptide + 10 s_1583 + 20 s_1591 in the cytoplasm. r_KLMA_50315_peptide_translation, no gene assigned.
- 427 ATP + 854 H2O + 427 GTP + 14 Val-tRNA(Val) + 12 Ile-tRNA(Ile) + 19 Leu-tRNA(Leu) + 3 Trp-tRNA(Trp) + 4 Met-tRNA(Met) + 5 Cys-tRNA(Cys) + 4 His-tRNA(His) + 8 Tyr-tRNA(Tyr) + 10 Ala-tRNA(Ala) + 7 Asn-tRNA(Asn) + 8 Gln-tRNA(Gln) + 13 Gly-tRNA(Gly) + 11 Lys-tRNA(Lys) + 3 Phe-tRNA(Phe) + 4 Pro-tRNA(Pro) + 11 Ser-tRNA(Ser) + 6 Thr-tRNA(Thr) + 27 Asp-tRNA(Asp) + 13 s_0428 + 31 s_0748 => 854 H+ + 427 ADP + 854 phosphate + 427 GDP + 14 tRNA(Val), cytoplasmic + 12 tRNA(Ile), cytoplasmic + 19 tRNA(Leu), cytoplasmic + 3 tRNA(Trp), cytoplasmic + 4 tRNA(Met), cytoplasmic + 5 tRNA(Cys), cytoplasmic + 4 tRNA(His), cytoplasmic + 8 tRNA(Tyr), cytoplasmic + 10 tRNA(Ala), cytoplasmic + 7 tRNA(Asn), cytoplasmic + 8 tRNA(Gln), cytoplasmic + 13 tRNA(Gly), cytoplasmic + 11 tRNA(Lys), cytoplasmic + 3 tRNA(Phe), cytoplasmic + 4 tRNA(Pro), cytoplasmic + 11 tRNA(Ser), cytoplasmic + 6 tRNA(Thr), cytoplasmic + 27 tRNA(Asp), cytoplasmic + KLMA 50317 peptide + 13 s_1583 + 31 s_1591 in the cytoplasm. r_KLMA_50317_peptide_translation, no gene assigned.
- 1199 ATP + 2398 H2O + 1199 GTP + 49 Val-tRNA(Val) + 41 Ile-tRNA(Ile) + 64 Leu-tRNA(Leu) + 14 Trp-tRNA(Trp) + 14 Met-tRNA(Met) + 14 Cys-tRNA(Cys) + 12 His-tRNA(His) + 25 Tyr-tRNA(Tyr) + 40 Ala-tRNA(Ala) + 28 Asn-tRNA(Asn) + 15 Gln-tRNA(Gln) + 46 Gly-tRNA(Gly) + 31 Lys-tRNA(Lys) + 44 Phe-tRNA(Phe) + 20 Pro-tRNA(Pro) + 48 Ser-tRNA(Ser) + 30 Thr-tRNA(Thr) + 25 Asp-tRNA(Asp) + 14 s_0428 + 25 s_0748 => 2398 H+ + 1199 ADP + 2398 phosphate + 1199 GDP + 49 tRNA(Val), cytoplasmic + 41 tRNA(Ile), cytoplasmic + 64 tRNA(Leu), cytoplasmic + 14 tRNA(Trp), cytoplasmic + 14 tRNA(Met), cytoplasmic + 14 tRNA(Cys), cytoplasmic + 12 tRNA(His), cytoplasmic + 25 tRNA(Tyr), cytoplasmic + 40 tRNA(Ala), cytoplasmic + 28 tRNA(Asn), cytoplasmic + 15 tRNA(Gln), cytoplasmic + 46 tRNA(Gly), cytoplasmic + 31 tRNA(Lys), cytoplasmic + 44 tRNA(Phe), cytoplasmic + 20 tRNA(Pro), cytoplasmic + 48 tRNA(Ser), cytoplasmic + 30 tRNA(Thr), cytoplasmic + 25 tRNA(Asp), cytoplasmic + KLMA 50327 peptide + 14 s_1583 + 25 s_1591 in the cytoplasm. r_KLMA_50327_peptide_translation, no gene assigned.
- 1159 ATP + 2318 H2O + 1159 GTP + 36 Val-tRNA(Val) + 40 Ile-tRNA(Ile) + 54 Leu-tRNA(Leu) + 7 Trp-tRNA(Trp) + 13 Met-tRNA(Met) + 4 Cys-tRNA(Cys) + 12 His-tRNA(His) + 26 Tyr-tRNA(Tyr) + 40 Ala-tRNA(Ala) + 26 Asn-tRNA(Asn) + 19 Gln-tRNA(Gln) + 41 Gly-tRNA(Gly) + 39 Lys-tRNA(Lys) + 22 Phe-tRNA(Phe) + 33 Pro-tRNA(Pro) + 41 Ser-tRNA(Ser) + 35 Thr-tRNA(Thr) + 36 Asp-tRNA(Asp) + 17 s_0428 + 38 s_0748 => 2318 H+ + 1159 ADP + 2318 phosphate + 1159 GDP + 36 tRNA(Val), cytoplasmic + 40 tRNA(Ile), cytoplasmic + 54 tRNA(Leu), cytoplasmic + 7 tRNA(Trp), cytoplasmic + 13 tRNA(Met), cytoplasmic + 4 tRNA(Cys), cytoplasmic + 12 tRNA(His), cytoplasmic + 26 tRNA(Tyr), cytoplasmic + 40 tRNA(Ala), cytoplasmic + 26 tRNA(Asn), cytoplasmic + 19 tRNA(Gln), cytoplasmic + 41 tRNA(Gly), cytoplasmic + 39 tRNA(Lys), cytoplasmic + 22 tRNA(Phe), cytoplasmic + 33 tRNA(Pro), cytoplasmic + 41 tRNA(Ser), cytoplasmic + 35 tRNA(Thr), cytoplasmic + 36 tRNA(Asp), cytoplasmic + KLMA 50328 peptide + 17 s_1583 + 38 s_1591 in the cytoplasm. r_KLMA_50328_peptide_translation, no gene assigned.
- 1185 ATP + 2370 H2O + 1185 GTP + 46 Val-tRNA(Val) + 29 Ile-tRNA(Ile) + 55 Leu-tRNA(Leu) + 24 Trp-tRNA(Trp) + 14 Met-tRNA(Met) + 7 Cys-tRNA(Cys) + 8 His-tRNA(His) + 32 Tyr-tRNA(Tyr) + 39 Ala-tRNA(Ala) + 32 Asn-tRNA(Asn) + 16 Gln-tRNA(Gln) + 37 Gly-tRNA(Gly) + 40 Lys-tRNA(Lys) + 37 Phe-tRNA(Phe) + 15 Pro-tRNA(Pro) + 39 Ser-tRNA(Ser) + 33 Thr-tRNA(Thr) + 32 Asp-tRNA(Asp) + 26 s_0428 + 31 s_0748 => 2370 H+ + 1185 ADP + 2370 phosphate + 1185 GDP + 46 tRNA(Val), cytoplasmic + 29 tRNA(Ile), cytoplasmic + 55 tRNA(Leu), cytoplasmic + 24 tRNA(Trp), cytoplasmic + 14 tRNA(Met), cytoplasmic + 7 tRNA(Cys), cytoplasmic + 8 tRNA(His), cytoplasmic + 32 tRNA(Tyr), cytoplasmic + 39 tRNA(Ala), cytoplasmic + 32 tRNA(Asn), cytoplasmic + 16 tRNA(Gln), cytoplasmic + 37 tRNA(Gly), cytoplasmic + 40 tRNA(Lys), cytoplasmic + 37 tRNA(Phe), cytoplasmic + 15 tRNA(Pro), cytoplasmic + 39 tRNA(Ser), cytoplasmic + 33 tRNA(Thr), cytoplasmic + 32 tRNA(Asp), cytoplasmic + KLMA 50332 peptide + 26 s_1583 + 31 s_1591 in the cytoplasm. r_KLMA_50332_peptide_translation, no gene assigned.
- 2063 ATP + 4126 H2O + 2063 GTP + 67 Val-tRNA(Val) + 61 Ile-tRNA(Ile) + 115 Leu-tRNA(Leu) + 6 Trp-tRNA(Trp) + 22 Met-tRNA(Met) + 16 Cys-tRNA(Cys) + 28 His-tRNA(His) + 36 Tyr-tRNA(Tyr) + 74 Ala-tRNA(Ala) + 45 Asn-tRNA(Asn) + 44 Gln-tRNA(Gln) + 75 Gly-tRNA(Gly) + 57 Lys-tRNA(Lys) + 34 Phe-tRNA(Phe) + 61 Pro-tRNA(Pro) + 78 Ser-tRNA(Ser) + 59 Thr-tRNA(Thr) + 56 Asp-tRNA(Asp) + 43 s_0428 + 54 s_0748 => 4126 H+ + 2063 ADP + 4126 phosphate + 2063 GDP + 67 tRNA(Val), cytoplasmic + 61 tRNA(Ile), cytoplasmic + 115 tRNA(Leu), cytoplasmic + 6 tRNA(Trp), cytoplasmic + 22 tRNA(Met), cytoplasmic + 16 tRNA(Cys), cytoplasmic + 28 tRNA(His), cytoplasmic + 36 tRNA(Tyr), cytoplasmic + 74 tRNA(Ala), cytoplasmic + 45 tRNA(Asn), cytoplasmic + 44 tRNA(Gln), cytoplasmic + 75 tRNA(Gly), cytoplasmic + 57 tRNA(Lys), cytoplasmic + 34 tRNA(Phe), cytoplasmic + 61 tRNA(Pro), cytoplasmic + 78 tRNA(Ser), cytoplasmic + 59 tRNA(Thr), cytoplasmic + 56 tRNA(Asp), cytoplasmic + KLMA 50333 peptide + 43 s_1583 + 54 s_1591 in the cytoplasm. r_KLMA_50333_peptide_translation, no gene assigned.
- 755 ATP + 1510 H2O + 755 GTP + 27 Val-tRNA(Val) + 31 Ile-tRNA(Ile) + 35 Leu-tRNA(Leu) + Trp-tRNA(Trp) + 7 Met-tRNA(Met) + 8 Cys-tRNA(Cys) + 6 His-tRNA(His) + 16 Tyr-tRNA(Tyr) + 24 Ala-tRNA(Ala) + 18 Asn-tRNA(Asn) + 14 Gln-tRNA(Gln) + 32 Gly-tRNA(Gly) + 19 Lys-tRNA(Lys) + 10 Phe-tRNA(Phe) + 21 Pro-tRNA(Pro) + 30 Ser-tRNA(Ser) + 20 Thr-tRNA(Thr) + 16 Asp-tRNA(Asp) + 15 s_0428 + 27 s_0748 => 1510 H+ + 755 ADP + 1510 phosphate + 755 GDP + 27 tRNA(Val), cytoplasmic + 31 tRNA(Ile), cytoplasmic + 35 tRNA(Leu), cytoplasmic + tRNA(Trp), cytoplasmic + 7 tRNA(Met), cytoplasmic + 8 tRNA(Cys), cytoplasmic + 6 tRNA(His), cytoplasmic + 16 tRNA(Tyr), cytoplasmic + 24 tRNA(Ala), cytoplasmic + 18 tRNA(Asn), cytoplasmic + 14 tRNA(Gln), cytoplasmic + 32 tRNA(Gly), cytoplasmic + 19 tRNA(Lys), cytoplasmic + 10 tRNA(Phe), cytoplasmic + 21 tRNA(Pro), cytoplasmic + 30 tRNA(Ser), cytoplasmic + 20 tRNA(Thr), cytoplasmic + 16 tRNA(Asp), cytoplasmic + KLMA 50345 peptide + 15 s_1583 + 27 s_1591 in the cytoplasm. r_KLMA_50345_peptide_translation, no gene assigned.
- 1429 ATP + 2858 H2O + 1429 GTP + 45 Val-tRNA(Val) + 47 Ile-tRNA(Ile) + 72 Leu-tRNA(Leu) + 10 Trp-tRNA(Trp) + 21 Met-tRNA(Met) + 18 Cys-tRNA(Cys) + 14 His-tRNA(His) + 25 Tyr-tRNA(Tyr) + 48 Ala-tRNA(Ala) + 27 Asn-tRNA(Asn) + 26 Gln-tRNA(Gln) + 47 Gly-tRNA(Gly) + 33 Lys-tRNA(Lys) + 33 Phe-tRNA(Phe) + 32 Pro-tRNA(Pro) + 42 Ser-tRNA(Ser) + 39 Thr-tRNA(Thr) + 43 Asp-tRNA(Asp) + 46 s_0428 + 46 s_0748 => 2858 H+ + 1429 ADP + 2858 phosphate + 1429 GDP + 45 tRNA(Val), cytoplasmic + 47 tRNA(Ile), cytoplasmic + 72 tRNA(Leu), cytoplasmic + 10 tRNA(Trp), cytoplasmic + 21 tRNA(Met), cytoplasmic + 18 tRNA(Cys), cytoplasmic + 14 tRNA(His), cytoplasmic + 25 tRNA(Tyr), cytoplasmic + 48 tRNA(Ala), cytoplasmic + 27 tRNA(Asn), cytoplasmic + 26 tRNA(Gln), cytoplasmic + 47 tRNA(Gly), cytoplasmic + 33 tRNA(Lys), cytoplasmic + 33 tRNA(Phe), cytoplasmic + 32 tRNA(Pro), cytoplasmic + 42 tRNA(Ser), cytoplasmic + 39 tRNA(Thr), cytoplasmic + 43 tRNA(Asp), cytoplasmic + KLMA 50347 peptide + 46 s_1583 + 46 s_1591 in the cytoplasm. r_KLMA_50347_peptide_translation, no gene assigned.
- 1767 ATP + 3534 H2O + 1767 GTP + 58 Val-tRNA(Val) + 47 Ile-tRNA(Ile) + 96 Leu-tRNA(Leu) + 12 Trp-tRNA(Trp) + 21 Met-tRNA(Met) + 9 Cys-tRNA(Cys) + 15 His-tRNA(His) + 31 Tyr-tRNA(Tyr) + 54 Ala-tRNA(Ala) + 40 Asn-tRNA(Asn) + 33 Gln-tRNA(Gln) + 37 Gly-tRNA(Gly) + 67 Lys-tRNA(Lys) + 52 Phe-tRNA(Phe) + 30 Pro-tRNA(Pro) + 76 Ser-tRNA(Ser) + 55 Thr-tRNA(Thr) + 49 Asp-tRNA(Asp) + 25 s_0428 + 76 s_0748 => 3534 H+ + 1767 ADP + 3534 phosphate + 1767 GDP + 58 tRNA(Val), cytoplasmic + 47 tRNA(Ile), cytoplasmic + 96 tRNA(Leu), cytoplasmic + 12 tRNA(Trp), cytoplasmic + 21 tRNA(Met), cytoplasmic + 9 tRNA(Cys), cytoplasmic + 15 tRNA(His), cytoplasmic + 31 tRNA(Tyr), cytoplasmic + 54 tRNA(Ala), cytoplasmic + 40 tRNA(Asn), cytoplasmic + 33 tRNA(Gln), cytoplasmic + 37 tRNA(Gly), cytoplasmic + 67 tRNA(Lys), cytoplasmic + 52 tRNA(Phe), cytoplasmic + 30 tRNA(Pro), cytoplasmic + 76 tRNA(Ser), cytoplasmic + 55 tRNA(Thr), cytoplasmic + 49 tRNA(Asp), cytoplasmic + KLMA 50349 peptide + 25 s_1583 + 76 s_1591 in the cytoplasm. r_KLMA_50349_peptide_translation, no gene assigned.
- 1135 ATP + 2270 H2O + 1135 GTP + 51 Val-tRNA(Val) + 41 Ile-tRNA(Ile) + 41 Leu-tRNA(Leu) + 13 Trp-tRNA(Trp) + 21 Met-tRNA(Met) + 14 Cys-tRNA(Cys) + 4 His-tRNA(His) + 24 Tyr-tRNA(Tyr) + 41 Ala-tRNA(Ala) + 16 Asn-tRNA(Asn) + 16 Gln-tRNA(Gln) + 53 Gly-tRNA(Gly) + 27 Lys-tRNA(Lys) + 42 Phe-tRNA(Phe) + 19 Pro-tRNA(Pro) + 46 Ser-tRNA(Ser) + 37 Thr-tRNA(Thr) + 19 Asp-tRNA(Asp) + 18 s_0428 + 24 s_0748 => 2270 H+ + 1135 ADP + 2270 phosphate + 1135 GDP + 51 tRNA(Val), cytoplasmic + 41 tRNA(Ile), cytoplasmic + 41 tRNA(Leu), cytoplasmic + 13 tRNA(Trp), cytoplasmic + 21 tRNA(Met), cytoplasmic + 14 tRNA(Cys), cytoplasmic + 4 tRNA(His), cytoplasmic + 24 tRNA(Tyr), cytoplasmic + 41 tRNA(Ala), cytoplasmic + 16 tRNA(Asn), cytoplasmic + 16 tRNA(Gln), cytoplasmic + 53 tRNA(Gly), cytoplasmic + 27 tRNA(Lys), cytoplasmic + 42 tRNA(Phe), cytoplasmic + 19 tRNA(Pro), cytoplasmic + 46 tRNA(Ser), cytoplasmic + 37 tRNA(Thr), cytoplasmic + 19 tRNA(Asp), cytoplasmic + KLMA 50360 peptide + 18 s_1583 + 24 s_1591 in the cytoplasm. r_KLMA_50360_peptide_translation, no gene assigned.
- 1143 ATP + 2286 H2O + 1143 GTP + 49 Val-tRNA(Val) + 45 Ile-tRNA(Ile) + 39 Leu-tRNA(Leu) + 13 Trp-tRNA(Trp) + 22 Met-tRNA(Met) + 14 Cys-tRNA(Cys) + 7 His-tRNA(His) + 24 Tyr-tRNA(Tyr) + 45 Ala-tRNA(Ala) + 18 Asn-tRNA(Asn) + 16 Gln-tRNA(Gln) + 51 Gly-tRNA(Gly) + 26 Lys-tRNA(Lys) + 42 Phe-tRNA(Phe) + 19 Pro-tRNA(Pro) + 43 Ser-tRNA(Ser) + 36 Thr-tRNA(Thr) + 21 Asp-tRNA(Asp) + 20 s_0428 + 21 s_0748 => 2286 H+ + 1143 ADP + 2286 phosphate + 1143 GDP + 49 tRNA(Val), cytoplasmic + 45 tRNA(Ile), cytoplasmic + 39 tRNA(Leu), cytoplasmic + 13 tRNA(Trp), cytoplasmic + 22 tRNA(Met), cytoplasmic + 14 tRNA(Cys), cytoplasmic + 7 tRNA(His), cytoplasmic + 24 tRNA(Tyr), cytoplasmic + 45 tRNA(Ala), cytoplasmic + 18 tRNA(Asn), cytoplasmic + 16 tRNA(Gln), cytoplasmic + 51 tRNA(Gly), cytoplasmic + 26 tRNA(Lys), cytoplasmic + 42 tRNA(Phe), cytoplasmic + 19 tRNA(Pro), cytoplasmic + 43 tRNA(Ser), cytoplasmic + 36 tRNA(Thr), cytoplasmic + 21 tRNA(Asp), cytoplasmic + KLMA 50361 peptide + 20 s_1583 + 21 s_1591 in the cytoplasm. r_KLMA_50361_peptide_translation, no gene assigned.
- 867 ATP + 1734 H2O + 867 GTP + 44 Val-tRNA(Val) + 32 Ile-tRNA(Ile) + 36 Leu-tRNA(Leu) + 12 Trp-tRNA(Trp) + 17 Met-tRNA(Met) + 11 Cys-tRNA(Cys) + 4 His-tRNA(His) + 22 Tyr-tRNA(Tyr) + 28 Ala-tRNA(Ala) + 9 Asn-tRNA(Asn) + 11 Gln-tRNA(Gln) + 39 Gly-tRNA(Gly) + 20 Lys-tRNA(Lys) + 30 Phe-tRNA(Phe) + 15 Pro-tRNA(Pro) + 31 Ser-tRNA(Ser) + 26 Thr-tRNA(Thr) + 13 Asp-tRNA(Asp) + 17 s_0428 + 16 s_0748 => 1734 H+ + 867 ADP + 1734 phosphate + 867 GDP + 44 tRNA(Val), cytoplasmic + 32 tRNA(Ile), cytoplasmic + 36 tRNA(Leu), cytoplasmic + 12 tRNA(Trp), cytoplasmic + 17 tRNA(Met), cytoplasmic + 11 tRNA(Cys), cytoplasmic + 4 tRNA(His), cytoplasmic + 22 tRNA(Tyr), cytoplasmic + 28 tRNA(Ala), cytoplasmic + 9 tRNA(Asn), cytoplasmic + 11 tRNA(Gln), cytoplasmic + 39 tRNA(Gly), cytoplasmic + 20 tRNA(Lys), cytoplasmic + 30 tRNA(Phe), cytoplasmic + 15 tRNA(Pro), cytoplasmic + 31 tRNA(Ser), cytoplasmic + 26 tRNA(Thr), cytoplasmic + 13 tRNA(Asp), cytoplasmic + KLMA 50362 peptide + 17 s_1583 + 16 s_1591 in the cytoplasm. r_KLMA_50362_peptide_translation, no gene assigned.
- 1143 ATP + 2286 H2O + 1143 GTP + 44 Val-tRNA(Val) + 46 Ile-tRNA(Ile) + 39 Leu-tRNA(Leu) + 12 Trp-tRNA(Trp) + 21 Met-tRNA(Met) + 16 Cys-tRNA(Cys) + 7 His-tRNA(His) + 31 Tyr-tRNA(Tyr) + 40 Ala-tRNA(Ala) + 23 Asn-tRNA(Asn) + 15 Gln-tRNA(Gln) + 49 Gly-tRNA(Gly) + 24 Lys-tRNA(Lys) + 38 Phe-tRNA(Phe) + 18 Pro-tRNA(Pro) + 43 Ser-tRNA(Ser) + 35 Thr-tRNA(Thr) + 22 Asp-tRNA(Asp) + 24 s_0428 + 24 s_0748 => 2286 H+ + 1143 ADP + 2286 phosphate + 1143 GDP + 44 tRNA(Val), cytoplasmic + 46 tRNA(Ile), cytoplasmic + 39 tRNA(Leu), cytoplasmic + 12 tRNA(Trp), cytoplasmic + 21 tRNA(Met), cytoplasmic + 16 tRNA(Cys), cytoplasmic + 7 tRNA(His), cytoplasmic + 31 tRNA(Tyr), cytoplasmic + 40 tRNA(Ala), cytoplasmic + 23 tRNA(Asn), cytoplasmic + 15 tRNA(Gln), cytoplasmic + 49 tRNA(Gly), cytoplasmic + 24 tRNA(Lys), cytoplasmic + 38 tRNA(Phe), cytoplasmic + 18 tRNA(Pro), cytoplasmic + 43 tRNA(Ser), cytoplasmic + 35 tRNA(Thr), cytoplasmic + 22 tRNA(Asp), cytoplasmic + KLMA 50363 peptide + 24 s_1583 + 24 s_1591 in the cytoplasm. r_KLMA_50363_peptide_translation, no gene assigned.
- 1127 ATP + 2254 H2O + 1127 GTP + 48 Val-tRNA(Val) + 46 Ile-tRNA(Ile) + 47 Leu-tRNA(Leu) + 12 Trp-tRNA(Trp) + 20 Met-tRNA(Met) + 14 Cys-tRNA(Cys) + 9 His-tRNA(His) + 27 Tyr-tRNA(Tyr) + 32 Ala-tRNA(Ala) + 19 Asn-tRNA(Asn) + 12 Gln-tRNA(Gln) + 52 Gly-tRNA(Gly) + 27 Lys-tRNA(Lys) + 37 Phe-tRNA(Phe) + 17 Pro-tRNA(Pro) + 42 Ser-tRNA(Ser) + 34 Thr-tRNA(Thr) + 20 Asp-tRNA(Asp) + 24 s_0428 + 24 s_0748 => 2254 H+ + 1127 ADP + 2254 phosphate + 1127 GDP + 48 tRNA(Val), cytoplasmic + 46 tRNA(Ile), cytoplasmic + 47 tRNA(Leu), cytoplasmic + 12 tRNA(Trp), cytoplasmic + 20 tRNA(Met), cytoplasmic + 14 tRNA(Cys), cytoplasmic + 9 tRNA(His), cytoplasmic + 27 tRNA(Tyr), cytoplasmic + 32 tRNA(Ala), cytoplasmic + 19 tRNA(Asn), cytoplasmic + 12 tRNA(Gln), cytoplasmic + 52 tRNA(Gly), cytoplasmic + 27 tRNA(Lys), cytoplasmic + 37 tRNA(Phe), cytoplasmic + 17 tRNA(Pro), cytoplasmic + 42 tRNA(Ser), cytoplasmic + 34 tRNA(Thr), cytoplasmic + 20 tRNA(Asp), cytoplasmic + KLMA 50364 peptide + 24 s_1583 + 24 s_1591 in the cytoplasm. r_KLMA_50364_peptide_translation, no gene assigned.